One subsystem of Oscillatoria-nigro-viridis (paromita98/RECONSTRUCTION-OF-GENOME-SCALE-METABOLIC-MODEL), a genome-scale metabolic model of an organism or community that the file does not name: 8 reactions.

- 2-Oxoglutarate + Ornithine <-> L-Glutamate + L-Glutamate5-semialdehyde in the cytosol. L-Ornithine:2-oxo-acid aminotransferase (EC 2.6.1.13), no gene assigned.
- L-Glutamate5-semialdehyde -> H2O + H+ + 1-Pyrroline-5-carboxylate in the cytosol. L-glutamate 5-semialdehyde dehydratase (spontaneous), no gene assigned.
- 2 H+ + NADH + 1-Pyrroline-5-carboxylate -> NAD + L-Proline in the cytosol. L-Proline:NAD+ 5-oxidoreductase (EC 1.5.1.2), no gene assigned.
- L-Proline + Ubiquinone-8 -> H+ + 1-Pyrroline-5-carboxylate + Ubiquinol-8 in the cytosol. proline oxidase (EC 1.5.1.2), no gene assigned.
- 2 H+ + NADPH + 1-Pyrroline-5-carboxylate -> NADP + L-Proline in the cytosol. L-Proline:NADP+ 5-oxidoreductase (EC 1.5.1.2), no gene assigned.
- 2-Oxoglutarate + Ornithine -> H2O + H+ + L-Glutamate + 3,4-Dihydro-2H-Pyrrole-2-carboxylate in the cytosol. L-ornithine:2-oxoglutarate aminotransferase (EC 2.6.1.13), no gene assigned.
- NAD + trans-4-Hydroxy-L-proline -> 2 H+ + NADH + 3-Hydroxy-L-1-pyrroline-5-carboxylate in the cytosol. trans-4-Hydroxy-L-proline:NAD+ 5-oxidoreductase (EC 1.5.1.2), no gene assigned.
- NADP + trans-4-Hydroxy-L-proline -> 2 H+ + NADPH + 3-Hydroxy-L-1-pyrroline-5-carboxylate in the cytosol. trans-4-Hydroxy-L-proline:NADP+ 5-oxidoreductase (EC 1.5.1.2), no gene assigned.

Subsystem: L-proline biosynthesis III